# Metabolic pathways - Fusarium falciforme (part 11 of 11)
KEGG pathway ffc01100
Organism: Fusarium falciforme (Eukaryotes > Fungi > Ascomycetes > Sordariomycetes)
Derived from the reference map by orthology, which does not show that the pathway is active here.

[Further reactions]
* Protein N6,N6-dimethyl-L-lysine <=> Protein N6,N6,N6-trimethyl-L-lysine. S-Adenosyl-L-methionine + Protein N6,N6-dimethyl-L-lysine <=> S-Adenosyl-L-homocysteine + Protein N6,N6,N6-trimethyl-L-lysine (R04867, EC 2.1.1.354, 2.1.1.355, 2.1.1.359, 2.1.1.360). Catalysed by [histone H3]-lysine4 N-trimethyltransferase ASH1L: NCS54_00437800; [histone H3]-lysine9 N-trimethyltransferase SUV39H: NCS54_00791900; [histone H3]-lysine4 N-trimethyltransferase SETD1: NCS54_01123100; [histone H3]-lysine79 N-trimethyltransferase: NCS54_00839700; [histone H3]-lysine36 N-trimethyltransferase: NCS54_01035200.
* Glutaminyl-tRNA <=> L-Glutamyl-tRNA(Gln). Glutaminyl-tRNA + L-Glutamate + Orthophosphate + ADP <=> L-Glutamyl-tRNA(Gln) + L-Glutamine + ATP + H2O (R03905, EC 6.3.5.7). Catalysed by aspartyl-tRNA(Asn)/glutamyl-tRNA(Gln) amidotransferase subunit A: NCS54_00729600; aspartyl-tRNA(Asn)/glutamyl-tRNA(Gln) amidotransferase subunit B: NCS54_00543600.
* 3'-CMP <=> Cytidine. 3'-CMP + H2O <=> Cytidine + Orthophosphate (R02370, EC 3.1.3.6). Catalysed by 5'/3'-nucleotidase: NCS54_00878300.
* 3-Hydroxyisovaleryl-CoA <=> 3-Methylcrotonyl-CoA. 3-Hydroxyisovaleryl-CoA <=> 3-Methylcrotonyl-CoA + H2O (R04137, EC 4.2.1.17). Catalysed by enoyl-CoA hydratase: NCS54_00583900, NCS54_00962800, NCS54_01433200.
* Globoside <=> alpha-D-Galactosyl-(1->4)-beta-D-galactosyl-(1->4)-beta-D-glucosyl-(1<->1)-ceramide. alpha-D-Galactosyl-(1->4)-beta-D-galactosyl-(1->4)-beta-D-glucosyl-(1<->1)-ceramide + N-Acetyl-D-galactosamine <=> Globoside + H2O (R04184, EC 3.2.1.52). Catalysed by hexosaminidase: NCS54_00057100, NCS54_01229400, NCS54_01493400.
* alpha-D-Galactosyl-(1->4)-beta-D-galactosyl-(1->4)-beta-D-glucosyl-(1<->1)-ceramide <=> Lactosylceramide. alpha-D-Galactosyl-(1->4)-beta-D-galactosyl-(1->4)-beta-D-glucosyl-(1<->1)-ceramide + H2O <=> D-Galactose + Lactosylceramide (R03618, EC 3.2.1.22). Catalysed by alpha-galactosidase: NCS54_00194600, NCS54_00469200, NCS54_01328200, NCS54_01384400.
* (2S,3S)-3-Hydroxy-2-methylbutanoyl-CoA <=> 2-Methylbut-2-enoyl-CoA. (2S,3S)-3-Hydroxy-2-methylbutanoyl-CoA <=> 2-Methylbut-2-enoyl-CoA + H2O (R04204, EC 4.2.1.17). Catalysed by enoyl-CoA hydratase: NCS54_00583900, NCS54_00962800, NCS54_01433200.
* 2-Methylbut-2-enoyl-CoA <=> (S)-2-Methylbutanoyl-CoA. (S)-2-Methylbutanoyl-CoA + Acceptor <=> 2-Methylbut-2-enoyl-CoA + Reduced acceptor (R03172, EC 1.3.8.5, 1.3.8.7). Catalysed by acyl-CoA dehydrogenase: NCS54_00644200, NCS54_01105400, NCS54_01161600; short-chain 2-methylacyl-CoA dehydrogenase: NCS54_00230800.
* 2-Aminoethylphosphonate <=> CMP-2-aminoethylphosphonate. CTP + 2-Aminoethylphosphonate <=> Diphosphate + CMP-2-aminoethylphosphonate (R04247, EC 2.7.7.14). Catalysed by ethanolamine-phosphate cytidylyltransferase: NCS54_01084100.
* CMP-2-aminoethylphosphonate <=> Diacylglyceryl-2-aminoethylphosphonate. CMP-2-aminoethylphosphonate + 1,2-Diacyl-sn-glycerol <=> CMP + Diacylglyceryl-2-aminoethylphosphonate (R04920, EC 2.7.8.1). Catalysed by ethanolaminephosphotransferase: NCS54_00168700, NCS54_00408300.
* trans-3-Hydroxy-L-proline <=> 1-Pyrroline-2-carboxylate. trans-3-Hydroxy-L-proline <=> 1-Pyrroline-2-carboxylate + H2O (R04374, EC 4.2.1.77). Catalysed by trans-L-3-hydroxyproline dehydratase: NCS54_00971900, NCS54_01110300, NCS54_01223000, NCS54_01296800.
* O-1-Alk-1-enyl-2-acyl-sn-glycero-3-phosphoethanolamine <=> 1-Alkenyl-2-acylglycerol. O-1-Alk-1-enyl-2-acyl-sn-glycero-3-phosphoethanolamine + H2O <=> 1-Alkenyl-2-acylglycerol + Ethanolamine phosphate (R07381, EC 3.1.4.3). Catalysed by phospholipase C: NCS54_01394600.
* O-1-Alk-1-enyl-2-acyl-sn-glycero-3-phosphoethanolamine <=> 1-Alkenyl-2-acylglycerol. O-1-Alk-1-enyl-2-acyl-sn-glycero-3-phosphoethanolamine + CMP <=> 1-Alkenyl-2-acylglycerol + CDP-ethanolamine (R07384, EC 2.7.8.1). Catalysed by ethanolaminephosphotransferase: NCS54_00168700, NCS54_00408300.
* O-1-Alk-1-enyl-2-acyl-sn-glycero-3-phosphoethanolamine <=> 2-Acyl-1-(1-alkenyl)-sn-glycero-3-phosphate. O-1-Alk-1-enyl-2-acyl-sn-glycero-3-phosphoethanolamine + H2O <=> 2-Acyl-1-(1-alkenyl)-sn-glycero-3-phosphate + Ethanolamine (R07385, EC 3.1.4.4). Catalysed by phospholipase D1/2: NCS54_01271600.
* N-Acetyl-D-galactosaminyl-(N-acetylneuraminyl)-D-galactosyl-D-glucosylceramide <=> GM3. N-Acetyl-D-galactosaminyl-(N-acetylneuraminyl)-D-galactosyl-D-glucosylceramide + H2O <=> GM3 + N-Acetyl-D-galactosamine (R04586, EC 3.2.1.52). Catalysed by hexosaminidase: NCS54_00057100, NCS54_01229400, NCS54_01493400.
* GM3 <=> Lactosylceramide. Lactosylceramide + N-Acetylneuraminate <=> GM3 + H2O (R03491, EC 3.2.1.18). Catalysed by sialidase-1: NCS54_01199400.
* 5-Hydroxyindoleacetaldehyde <=> 5-Hydroxyindoleacetate. 5-Hydroxyindoleacetaldehyde + NAD+ + H2O <=> 5-Hydroxyindoleacetate + H+ + NADH (R04903, EC 1.2.1.3). Catalysed by aldehyde dehydrogenase (NAD+): NCS54_00131300, NCS54_00167100, NCS54_00202000, NCS54_00354400, NCS54_00480100, NCS54_00718300, NCS54_00751900, NCS54_00765900, NCS54_00787000, NCS54_00805500, NCS54_00865300, NCS54_00960300, NCS54_01074100, NCS54_01205200, NCS54_01254500, NCS54_01509000.
* 5-Hydroxykynurenamine <=> 4,6-Dihydroxyquinoline. 5-Hydroxykynurenamine + H2O + Oxygen <=> 4,6-Dihydroxyquinoline + Ammonia + Hydrogen peroxide + H2O (R04908, EC 1.4.3.4). Catalysed by monoamine oxidase: NCS54_00494900, NCS54_00755000.
* 5-Hydroxykynurenamine <=> 5-Hydroxykynurenine. 5-Hydroxykynurenamine + CO2 <=> 5-Hydroxykynurenine (R04909, EC 4.1.1.28). Catalysed by aromatic-L-amino-acid/L-tryptophan decarboxylase: NCS54_01275900, NCS54_01379200.
* Se-Methyl-L-selenocysteine <=> Methaneselenol. Se-Methyl-L-selenocysteine + H2O <=> Pyruvate + Ammonia + Methaneselenol (R09366, EC 4.4.1.1). Catalysed by cystathionine gamma-lyase: NCS54_00067800.
* L-Selenocysteine <=> L-Selenocystathionine. O-Phosphorylhomoserine + L-Selenocysteine <=> L-Selenocystathionine + Orthophosphate (R04944, EC 2.5.1.48). Catalysed by cystathionine gamma-synthase: NCS54_00100600, NCS54_00436800, NCS54_00510300, NCS54_01461700.
* Selenohomocysteine <=> L-Selenomethionine. Selenohomocysteine + 5-Methyltetrahydropteroyltri-L-glutamate <=> L-Selenomethionine + Tetrahydropteroyltri-L-glutamate (R09365, EC 2.1.1.14). Catalysed by 5-methyltetrahydropteroyltriglutamate--homocysteine methyltransferase: NCS54_00658500.
* L-Selenomethionine <=> Methaneselenol. L-Selenomethionine + H2O <=> Methaneselenol + Ammonia + 2-Oxobutanoate (R04770, EC 4.4.1.1). Catalysed by cystathionine gamma-lyase: NCS54_00067800.
* L-Selenomethionine <=> Selenomethionyl-tRNA(Met). ATP + L-Selenomethionine + tRNA(Met) <=> AMP + Diphosphate + Selenomethionyl-tRNA(Met) (R04773, EC 6.1.1.10). Catalysed by methionyl-tRNA synthetase: NCS54_00389900, NCS54_01178100.
* L-Selenocysteine <=> L-Selenocystathionine. O-Succinyl-L-homoserine + L-Selenocysteine <=> L-Selenocystathionine + Succinate (R04946, EC 2.5.1.48). Catalysed by cystathionine gamma-synthase: NCS54_00100600, NCS54_00436800, NCS54_00510300, NCS54_01461700.
* D-Urobilinogen <=> Bilirubin beta-diglucuronide. Bilirubin beta-diglucuronide + 2 H2O + 3 Reduced acceptor <=> D-Urobilinogen + 2 D-Glucuronate + 3 Acceptor (R04979, EC 3.2.1.31). Catalysed by beta-glucuronidase: NCS54_00991600.
* GA2 <=> Lactosylceramide. GA2 + H2O <=> Lactosylceramide + N-Acetyl-D-galactosamine (R03492, EC 3.2.1.52). Catalysed by hexosaminidase: NCS54_00057100, NCS54_01229400, NCS54_01493400.
* Guanosine 3'-phosphate <=> Guanosine. Guanosine 3'-phosphate + H2O <=> Guanosine + Orthophosphate (R02148, EC 3.1.3.6). Catalysed by 5'/3'-nucleotidase: NCS54_00878300.
* trans-3-Chloroacrylic acid <=> trans-3-Chloroallyl aldehyde. trans-3-Chloroallyl aldehyde + H2O <=> trans-3-Chloroacrylic acid + 2 H+ (R05237, EC 1.2.1.3). Catalysed by aldehyde dehydrogenase (NAD+): NCS54_00131300, NCS54_00167100, NCS54_00202000, NCS54_00354400, NCS54_00480100, NCS54_00718300, NCS54_00751900, NCS54_00765900, NCS54_00787000, NCS54_00805500, NCS54_00865300, NCS54_00960300, NCS54_01074100, NCS54_01205200, NCS54_01254500, NCS54_01509000.
* trans-3-Chloroallyl aldehyde <=> trans-3-Chloro-2-propene-1-ol. trans-3-Chloro-2-propene-1-ol + NAD+ <=> trans-3-Chloroallyl aldehyde + NADH + H+ (R05233, EC 1.1.1.1). Catalysed by S-(hydroxymethyl)glutathione dehydrogenase / alcohol dehydrogenase: NCS54_00699200; alcohol dehydrogenase, propanol-preferring: NCS54_00045200, NCS54_00200000, NCS54_00208500, NCS54_00337600, NCS54_00449700, NCS54_00452600, NCS54_00620600, NCS54_00655300, NCS54_00819700, NCS54_00871800, NCS54_00900000, NCS54_00934500, NCS54_01100900, NCS54_01296900, NCS54_01436500, NCS54_01489300, NCS54_01491600, NCS54_01512300.
* cis-3-Chloroacrylic acid <=> cis-3-Chloroallyl aldehyde. cis-3-Chloroallyl aldehyde + H2O <=> cis-3-Chloroacrylic acid + 2 H+ (R05238, EC 1.2.1.3). Catalysed by aldehyde dehydrogenase (NAD+): NCS54_00131300, NCS54_00167100, NCS54_00202000, NCS54_00354400, NCS54_00480100, NCS54_00718300, NCS54_00751900, NCS54_00765900, NCS54_00787000, NCS54_00805500, NCS54_00865300, NCS54_00960300, NCS54_01074100, NCS54_01205200, NCS54_01254500, NCS54_01509000.
* cis-3-Chloroallyl aldehyde <=> cis-3-Chloro-2-propene-1-ol. cis-3-Chloro-2-propene-1-ol + NAD+ <=> cis-3-Chloroallyl aldehyde + NADH + H+ (R05234, EC 1.1.1.1). Catalysed by S-(hydroxymethyl)glutathione dehydrogenase / alcohol dehydrogenase: NCS54_00699200; alcohol dehydrogenase, propanol-preferring: NCS54_00045200, NCS54_00200000, NCS54_00208500, NCS54_00337600, NCS54_00449700, NCS54_00452600, NCS54_00620600, NCS54_00655300, NCS54_00819700, NCS54_00871800, NCS54_00900000, NCS54_00934500, NCS54_01100900, NCS54_01296900, NCS54_01436500, NCS54_01489300, NCS54_01491600, NCS54_01512300.
* Chloroacetic acid <=> Chloroacetaldehyde. Chloroacetaldehyde + NAD+ + H2O <=> Chloroacetic acid + NADH + H+ (R05286, EC 1.2.1.3). Catalysed by aldehyde dehydrogenase (NAD+): NCS54_00131300, NCS54_00167100, NCS54_00202000, NCS54_00354400, NCS54_00480100, NCS54_00718300, NCS54_00751900, NCS54_00765900, NCS54_00787000, NCS54_00805500, NCS54_00865300, NCS54_00960300, NCS54_01074100, NCS54_01205200, NCS54_01254500, NCS54_01509000.
* 1-Phosphatidyl-1D-myo-inositol 3,5-bisphosphate <=> 1-Phosphatidyl-1D-myo-inositol 3-phosphate. ATP + 1-Phosphatidyl-1D-myo-inositol 3-phosphate <=> ADP + 1-Phosphatidyl-1D-myo-inositol 3,5-bisphosphate (R05802, EC 2.7.1.150). Catalysed by 1-phosphatidylinositol-3-phosphate 5-kinase: NCS54_00162700.
* L-Allothreonine <=> Glycine. L-Allothreonine <=> Glycine + Acetaldehyde (R06171, EC 4.1.2.48). Catalysed by threonine aldolase: NCS54_00340900, NCS54_00766400, NCS54_01027600, NCS54_01208600, NCS54_01332900.
* D-Arabitol <=> D-Ribulose. D-Arabitol + NAD+ <=> D-Ribulose + NADH + H+ (R07134, EC 1.1.1.250). Catalysed by D-arabinitol 2-dehydrogenase: NCS54_00400700.
* D-Arabitol <=> D-Xylulose. D-Arabitol + NADP+ <=> D-Xylulose + NADPH + H+ (R07143, EC 1.1.1.287). Catalysed by D-arabinitol dehydrogenase (NADP+): NCS54_00525400.
* D-Arabitol <=> D-Ribulose. D-Arabitol + NADP+ <=> D-Ribulose + NADPH + H+ (R07144, EC 1.1.1.287). Catalysed by D-arabinitol dehydrogenase (NADP+): NCS54_00525400.
* D-Sorbitol <=> L-Sorbose. D-Sorbitol + NADP+ <=> L-Sorbose + NADPH + H+ (R07346, EC 1.1.1.289). Catalysed by sorbose reductase: NCS54_00677600, NCS54_00763900, NCS54_00868600, NCS54_00873000, NCS54_01155000, NCS54_01207200, NCS54_01222000.
* 1-(1-Alkenyl)-sn-glycero-3-phosphoethanolamine <=> O-1-Alk-1-enyl-2-acyl-sn-glycero-3-phosphoethanolamine. O-1-Alk-1-enyl-2-acyl-sn-glycero-3-phosphoethanolamine + H2O <=> 1-(1-Alkenyl)-sn-glycero-3-phosphoethanolamine + Carboxylate (R07379, EC 3.1.1.4). Catalysed by TAG lipase / steryl ester hydrolase / phospholipase A2 / LPA acyltransferase: NCS54_01110600; cytosolic phospholipase A2: NCS54_01270700, NCS54_01445900.
* Phosphatidylinositol-3,4,5-trisphosphate <=> 1-Phosphatidyl-1D-myo-inositol 3,4-bisphosphate. Phosphatidylinositol-3,4,5-trisphosphate + H2O <=> 1-Phosphatidyl-1D-myo-inositol 3,4-bisphosphate + Orthophosphate (R09827, EC 3.1.3.36). Catalysed by inositol polyphosphate 5-phosphatase INPP5B/F: NCS54_01280100.
* 1D-chiro-Inositol <=> 1-Keto-D-chiro-inositol. 1D-chiro-Inositol + NAD+ <=> 1-Keto-D-chiro-inositol + NADH + H+ (R09951, EC 1.1.1.369). Catalysed by myo-inositol 2-dehydrogenase / D-chiro-inositol 1-dehydrogenase: NCS54_00340000, NCS54_00387600, NCS54_00701700, NCS54_01246700, NCS54_01288100, NCS54_01324400.
* Linamarin <=> Acetone cyanohydrin. Linamarin + H2O <=> Acetone cyanohydrin + beta-D-Glucose (R10040, EC 3.2.1.21). Catalysed by beta-glucosidase: NCS54_00356200, NCS54_00585600, NCS54_00911100, NCS54_01224100, NCS54_01452100; beta-glucosidase: NCS54_00155800, NCS54_00179400, NCS54_00344500, NCS54_00357100, NCS54_00372000, NCS54_00389400, NCS54_00449600, NCS54_00465900, NCS54_00467000, NCS54_00477400, NCS54_00606700, NCS54_00624600, NCS54_00752300, NCS54_00754000, NCS54_00756200, NCS54_00854800, NCS54_00867600, NCS54_00868900, NCS54_00882600, NCS54_00907100, NCS54_00909000, NCS54_00910900, NCS54_01063000, NCS54_01171700, NCS54_01194800, NCS54_01197100, NCS54_01216200, NCS54_01230300, NCS54_01308700, NCS54_01326400, NCS54_01332100, NCS54_01349700, NCS54_01354000, NCS54_01361500, NCS54_01367700, NCS54_01414000, NCS54_01458900.
* Nitroalkane <=> Nitrite. Nitroalkane + H2O + Oxygen <=> Aldehyde + Nitrite + Hydrogen peroxide (R10388, EC 1.7.3.1). Catalysed by nitroalkane oxidase: NCS54_00761100.
* Nitroalkane <=> Nitrite. Nitroalkane + H2O + Oxygen <=> Ketone + Nitrite + Hydrogen peroxide (R10389, EC 1.7.3.1). Catalysed by nitroalkane oxidase: NCS54_00761100.
* Propan-2-ol <=> Acetone. Propan-2-ol + NAD+ <=> Acetone + NADH + H+ (R10703, EC 1.1.1.-). Catalysed by alcohol dehydrogenase: NCS54_01073600.
* L-Rhamnose <=> L-Rhamnono-1,4-lactone. L-Rhamnose + NADP+ <=> L-Rhamnono-1,4-lactone + NADPH + H+ (R10788, EC 1.1.1.377, 1.1.1.378). Catalysed by L-rhamnose 1-dehydrogenase: NCS54_00676000.
* Very-long-chain (3R)-3-hydroxyacyl-CoA <=> Very-long-chain 3-oxoacyl-CoA. Very-long-chain (3R)-3-hydroxyacyl-CoA + NADP+ <=> Very-long-chain 3-oxoacyl-CoA + NADPH + H+ (R10826, EC 1.1.1.330). Catalysed by 17beta-estradiol 17-dehydrogenase / very-long-chain 3-oxoacyl-CoA reductase: NCS54_01022500.
* Very-long-chain (3R)-3-hydroxyacyl-CoA <=> Very-long-chain trans-2,3-dehydroacyl-CoA. Very-long-chain (3R)-3-hydroxyacyl-CoA <=> Very-long-chain trans-2,3-dehydroacyl-CoA + H2O (R10827, EC 4.2.1.134). Catalysed by very-long-chain (3R)-3-hydroxyacyl-CoA dehydratase: NCS54_00581900, NCS54_00922100.
* L-Allothreonine <=> L-2-Amino-3-oxobutanoic acid. L-Allothreonine + NADP+ <=> L-2-Amino-3-oxobutanoic acid + NADPH + H+ (R10851, EC 1.1.1.381). Catalysed by 3-hydroxy acid dehydrogenase / malonic semialdehyde reductase: NCS54_00796300, NCS54_01204500, NCS54_01404300.
* 1-Phosphatidyl-1D-myo-inositol 3,5-bisphosphate <=> 1-Phosphatidyl-1D-myo-inositol 5-phosphate. 1-Phosphatidyl-1D-myo-inositol 3,5-bisphosphate + H2O <=> 1-Phosphatidyl-1D-myo-inositol 5-phosphate + Orthophosphate (R10928, EC 3.1.3.95). Catalysed by myotubularin-related protein 6/7/8: NCS54_01048000.
* (S)-2-Aminobutanoate <=> 2-Oxobutanoate. (S)-2-Aminobutanoate + 2-Oxoglutarate <=> 2-Oxobutanoate + L-Glutamate (R10991, EC 2.6.1.42). Catalysed by branched-chain amino acid aminotransferase: NCS54_00177500, NCS54_00210100, NCS54_00296000, NCS54_00912500, NCS54_00914900, NCS54_00921100, NCS54_01084200, NCS54_01209400, NCS54_01232700.
* (S)-2-Aminobutanoate <=> gamma-L-Glutamyl-L-2-aminobutyrate. ATP + L-Glutamate + (S)-2-Aminobutanoate <=> ADP + Orthophosphate + gamma-L-Glutamyl-L-2-aminobutyrate (R10993, EC 6.3.2.2). Catalysed by glutamate---cysteine ligase catalytic subunit: NCS54_00682400; glutamate---cysteine ligase regulatory subunit: NCS54_00685800.
* L-Rhamnose <=> L-Rhamnono-1,4-lactone. L-Rhamnose + NAD+ <=> L-Rhamnono-1,4-lactone + NADH + H+ (R10995, EC 1.1.1.378). Catalysed by L-rhamnose 1-dehydrogenase: NCS54_00676000.
* Isomaltose <=> D-Glucose. Isomaltose + H2O <=> alpha-D-Glucose + D-Glucose (R01718, EC 3.2.1.10). Catalysed by oligo-1,6-glucosidase: NCS54_00360400, NCS54_00992600, NCS54_01376800.
* 1-Phosphatidyl-1D-myo-inositol 3,5-bisphosphate <=> 1-Phosphatidyl-1D-myo-inositol 3-phosphate. 1-Phosphatidyl-1D-myo-inositol 3,5-bisphosphate + H2O <=> 1-Phosphatidyl-1D-myo-inositol 3-phosphate + Orthophosphate (R12124, EC 3.1.3.-). Catalysed by phosphatidylinositol 3,5-bisphosphate 5-phosphatase: NCS54_00794000.
* Polyprenol <=> Dolichol. Dolichol + NADP+ <=> Polyprenol + NADPH + H+ (R12299, EC 1.3.1.94). Catalysed by 3-oxo-5-alpha-steroid 4-dehydrogenase 3 / polyprenol reductase: NCS54_00589200.
* Dolichal <=> ditrans,polycis-Polyprenal. Dolichal + NADP+ <=> ditrans,polycis-Polyprenal + NADPH + H+ (R13444, EC 1.3.1.94). Catalysed by 3-oxo-5-alpha-steroid 4-dehydrogenase 3 / polyprenol reductase: NCS54_00589200.
* C22972 <=> C22966 + Hexadecanoic acid. C22972 + H2O <=> C22966 + Hexadecanoic acid (R12687, EC 3.-.-.-). Catalysed by GPI inositol-deacylase: NCS54_01266200.
* C22966 <=> C22967. C22966 + H2O <=> C22967 + Unsaturated fatty acid (R13395, EC 3.1.1.-). Catalysed by post-GPI attachment to proteins factor 3: NCS54_00071600.
* Daidzin <=> Daidzein. Daidzin + H2O <=> Daidzein + beta-D-Glucose (R13051, EC 3.2.1.21). Catalysed by beta-glucosidase: NCS54_00155800, NCS54_00179400, NCS54_00344500, NCS54_00357100, NCS54_00372000, NCS54_00389400, NCS54_00449600, NCS54_00465900, NCS54_00467000, NCS54_00477400, NCS54_00606700, NCS54_00624600, NCS54_00752300, NCS54_00754000, NCS54_00756200, NCS54_00854800, NCS54_00867600, NCS54_00868900, NCS54_00882600, NCS54_00907100, NCS54_00909000, NCS54_00910900, NCS54_01063000, NCS54_01171700, NCS54_01194800, NCS54_01197100, NCS54_01216200, NCS54_01230300, NCS54_01308700, NCS54_01326400, NCS54_01332100, NCS54_01349700, NCS54_01354000, NCS54_01361500, NCS54_01367700, NCS54_01414000, NCS54_01458900.
* beta-D-Fructose 2,6-bisphosphate <=> D-Fructose 6-phosphate. ATP + D-Fructose 6-phosphate <=> ADP + beta-D-Fructose 2,6-bisphosphate (R13202, EC 2.7.1.105). Catalysed by 6-phosphofructo-2-kinase: NCS54_00038800.
* (GlcN)1 (Man)4 (EtN)1 (P)1 (protein)1 (Cer)1 (Ino-P)1 <=> (GlcN)1 (Man)5 (EtN)1 (P)1 (protein)1 (Cer)1 (Ino-P)1. GDP-D-mannose + G13356 <=> GDP + G13357 (R13393, EC 2.4.1.-). Catalysed by alpha1,3-mannosyltransferase: NCS54_00090200.
* Acyl-[acyl-carrier protein] + Malonyl-[acyl-carrier protein] <=> 3-Oxoacyl-[acyl-carrier protein] + CO2 + Acyl-carrier protein (R02768, EC 2.3.1.179). Catalysed by 3-oxoacyl-[acyl-carrier-protein] synthase II: NCS54_00590400.

[Other genes on the map]
* NCS54_00235800: Cytochrome b-c1 complex subunit Rieske, mitochondrial [K00411; EC 7.1.1.8]
* NCS54_00094900: Hypothetical protein [K00413]
* NCS54_00128100: Hypothetical protein [K00415]
* NCS54_00293700: UCR-hinge domain-containing protein [K00416]
* NCS54_00719100: Cytochrome b-c1 complex subunit 7 [K00417]
* NCS54_00720400: Cytochrome b-c1 complex subunit 8 [K00418]
* NCS54_00066100: Complex III subunit 9 [K00419]
* NCS54_00243600: Acyl-CoA desaturase [K00507; EC 1.14.19.1]
* NCS54_00040800: Plasma membrane ATPase [K01535; EC 7.1.2.1]
* NCS54_00371500: Plasma membrane ATPase [K01535; EC 7.1.2.1]
* NCS54_00107900: ATP synthase subunit e, mitochondrial [K01549]
* NCS54_00114000: ATP synthase subunit 4 [K02127]
* NCS54_00540300: ATP synthase subunit 9, mitochondrial [K02128]
* NCS54_00077000: ATP synthase subunit alpha [K02132]
* NCS54_01057300: ATP synthase subunit beta [K02133; EC 7.1.2.2]
* NCS54_00600700: ATP synthase subunit delta, mitochondrial [K02134]
* NCS54_00121900: Hypothetical protein [K02135]
* NCS54_00563500: ATP synthase subunit gamma [K02136]
* NCS54_00122900: ATP synthase subunit 5, mitochondrial [K02137]
* NCS54_00411500: ATP synthase subunit d, mitochondrial [K02138]
* NCS54_00809900: Hypothetical protein [K02139]
* NCS54_00144600: Hypothetical protein [K02140]
* NCS54_00103900: Hypothetical protein [K02141]
* NCS54_00287200: Hypothetical protein [K02142]
* NCS54_00234200: Hypothetical protein [K02143]
* NCS54_00070500: V-type proton ATPase subunit H [K02144]
* NCS54_01152300: H(+)-transporting two-sector ATPase [K02145; EC 7.1.2.2]
* NCS54_00649400: V-type proton ATPase subunit [K02146]
* NCS54_00793500: Hypothetical protein [K02149]
* NCS54_00403500: V-type proton ATPase subunit E [K02150]
* NCS54_00275000: V-type proton ATPase subunit F [K02151]
* NCS54_00852000: V-type proton ATPase subunit G [K02152]
* NCS54_01267200: Hypothetical protein [K02153]
* NCS54_00399100: V-type proton ATPase proteolipid subunit [K02155]
* NCS54_00681200: V-type proton ATPase proteolipid subunit [K02155]
* NCS54_01044200: V-type proton ATPase proteolipid subunit [K02155]
* NCS54_00656400: Hypothetical protein [K02258]
* NCS54_00095400: Hypothetical protein [K02260]
* NCS54_01057600: Cytochrome c oxidase polypeptide 5, mitochondrial [K02263]
* NCS54_01144700: Cytochrome c oxidase subunit 6, mitochondrial [K02264]
* NCS54_00823600: Hypothetical protein [K02265]
* NCS54_00433900: Cytochrome c oxidase subunit [K02266]
* NCS54_00525700: Cytochrome c oxidase subunit [K02267]
* NCS54_00675600: Cytochrome c oxidase subunit 9, mitochondrial [K02269]
* NCS54_00019000: Cytochrome c oxidase subunit 8, mitochondrial [K02272]
* NCS54_00367100: Glucosamine-6-phosphate isomerase [K02564; EC 3.5.99.6]
* NCS54_00389000: Glucosamine-6-phosphate isomerase [K02564; EC 3.5.99.6]
* NCS54_00422300: Hypothetical protein [K03372; EC 2.3.1.-]
* NCS54_01275400: Putative V-type proton ATPase 20 kDa proteolipid subunit [K03661]
* NCS54_00586800: Pyr-redox-2 domain-containing protein [K03885; EC 1.6.5.9]
* NCS54_00809500: EF-hand domain-containing protein [K03885; EC 1.6.5.9]
* NCS54_00833200: Pyr-redox-2 domain-containing protein [K03885; EC 1.6.5.9]
* NCS54_01264300: Hypothetical protein [K03938]
* NCS54_00567600: Lactobacillus shifted protein [K03939]
* NCS54_00410900: NADH-ubiquinone oxidoreductase 10.5 kDa subunit [K03946]
* NCS54_01267600: Hypothetical protein [K03949]
* NCS54_00570200: Hypothetical protein [K03950]
* NCS54_00283800: NADH-ubiquinone oxidoreductase [K03952]
* NCS54_00507600: NADH-ubiquinone oxidoreductase 40 kDa subunit, mitochondrial [K03953]
* NCS54_00489000: Acyl carrier protein [K03955]
* NCS54_01034400: Hypothetical protein [K03959]
* NCS54_01076800: NADH dehydrogenase [ubiquinone] 1 beta subcomplex subunit 7 [K03963]
* NCS54_00212900: Hypothetical protein [K03964]
* NCS54_00509600: NADH dehydrogenase [ubiquinone] 1 beta subcomplex subunit 9 [K03965]
* NCS54_00507400: Hypothetical protein [K05289]
* NCS54_00279400: GPI-anchor transamidase [K05290]
* NCS54_01111500: Hypothetical protein [K05291]
* NCS54_00322100: Hypothetical protein [K05292]
* NCS54_00148500: Hypothetical protein [K05293]
* NCS54_00561600: Glycosyltransferase family 62 [K05529; EC 2.4.1.232]
* NCS54_00565500: Hypothetical protein [K05531; EC 2.4.1.-]
* NCS54_01070000: Hypothetical protein [K05532; EC 2.4.1.-]
* NCS54_00794200: Hypothetical protein [K05533; EC 2.4.1.-]
* NCS54_00740500: Hypothetical protein [K05535; EC 2.4.1.-]
* NCS54_00652900: Hypothetical protein [K08738]
* NCS54_00197700: Hypothetical protein [K10256; EC 1.14.19.6, 1.14.19.22]
* NCS54_00487700: NADH dehydrogenase [ubiquinone] 1 alpha subcomplex subunit 13 [K11353]
* NCS54_01060700: 6PF2K domain-containing protein [K19029; EC 2.7.1.105, 3.1.3.46]
* NCS54_01142700: Hypothetical protein [K19030; EC 2.7.1.105, 3.1.3.46]
* NCS54_00813100: Hypothetical protein [K19200]
* NCS54_01391000: Hypothetical protein [K19200]
* NCS54_01420300: Hypothetical protein [K21830; EC 3.1.3.75]
* NCS54_00210200: Hypothetical protein [K22337]
* NCS54_00495900: FA-desaturase domain-containing protein [K22993; EC 1.14.19.6, 1.14.19.-]
* NCS54_00171100: Hypothetical protein [K25162]
* NCS54_00542700: Hypothetical protein [K27881]

[Modules complete in this genome]
* Valine/isoleucine biosynthesis, pyruvate => valine / 2-oxobutanoate => isoleucine (M00019)
* Serine biosynthesis, glycerate-3P => serine (M00020)
* Shikimate pathway, phosphoenolpyruvate + erythrose-4P => chorismate (M00022)
* Tryptophan biosynthesis, chorismate => tryptophan (M00023)
* Phenylalanine biosynthesis, chorismate => phenylpyruvate => phenylalanine (M00024)
* Tyrosine biosynthesis, chorismate => HPP => tyrosine (M00025)
* GABA (gamma-Aminobutyrate) shunt (M00027)
* C10-C20 isoprenoid biosynthesis, non-plant eukaryotes (M00367)
* Histidine biosynthesis, PRPP => histidine (M00026)
* Lysine biosynthesis, AAA pathway, 2-oxoglutarate => 2-aminoadipate => lysine (M00030)
* Methionine degradation (M00035)
* Ubiquinone biosynthesis, eukaryotes, 4-hydroxybenzoate + polyprenyl-PP => ubiquinone (M00128)
* De novo purine biosynthesis, PRPP + glutamine => IMP (M00048)
* Adenine ribonucleotide biosynthesis, IMP => ADP,ATP (M00049)
* Guanine ribonucleotide biosynthesis, IMP => GDP,GTP (M00050)
* Pyrimidine ribonucleotide biosynthesis, UMP => UDP/UTP,CDP/CTP (M00052)
* Polyamine biosynthesis, arginine => ornithine => putrescine (M00134)
* Formaldehyde assimilation, xylulose monophosphate pathway (M00344)
* Deoxyribonucleotide biosynthesis, ADP/GDP/CDP/UDP => dATP/dGTP/dCTP/dUTP (M00053)
* Methionine salvage pathway (M00034)
* Leucine degradation, leucine => acetoacetate + acetyl-CoA (M00036)
* beta-Oxidation, acyl-CoA synthesis (M00086)
* C1-unit interconversion, eukaryotes (M00141)
* N-glycan precursor biosynthesis (M00055)
* Cysteine biosynthesis, homocysteine + serine => cysteine (M00338)
* Tyrosine degradation, tyrosine => homogentisate (M00044)
* Succinate dehydrogenase (ubiquinone) (M00148)
* Citrate cycle, first carbon oxidation, oxaloacetate => 2-oxoglutarate (M00010)
* Citrate cycle, second carbon oxidation, 2-oxoglutarate => oxaloacetate (M00011)
* Glyoxylate cycle (M00012)
* Pentose phosphate pathway (Pentose phosphate cycle) (M00004)
* PRPP biosynthesis, ribose-5P => PRPP (M00005)
* Lysine biosynthesis, 2-oxoglutarate => 2-oxoadipate (M00433)
* Pentose phosphate pathway, oxidative phase, glucose-6P => ribulose-5P (M00006)
* Fatty acid elongation in endoplasmic reticulum (M00415)
* Pentose phosphate pathway, non-oxidative phase, fructose-6P => ribose-5P (M00007)
* Citrate cycle (TCA cycle, Krebs cycle) (M00009)
* Ergocalciferol biosynthesis, FPP => ergosterol/ergocalciferol (M00102)
* Malonate semialdehyde pathway, propanoyl-CoA => acetyl-CoA (M00013)
* Proline biosynthesis, glutamate => proline (M00015)
* Threonine biosynthesis, aspartate => homoserine => threonine (M00018)
* Biotin biosynthesis, pimeloyl-ACP/CoA => biotin (M00123)
* C5 isoprenoid biosynthesis, mevalonate pathway (M00095)
* Lycopene biosynthesis, geranylgeranyl-PP => lycopene (M00097)
* Acylglycerol degradation (M00098)
* Sphingosine degradation (M00100)
* Assimilatory sulfate reduction, sulfate => H2S (M00176)
* UDP-Glc biosynthesis, Glc => UDP-Glc (M00549)
* Glycine cleavage system (M00621)
* Galacturonate degradation, fungi, galacturonate => glycerol (M00630)
* Galactose degradation, Leloir pathway, galactose => alpha-D-glucose-1P (M00632)
* Assimilatory nitrate reduction, nitrate => ammonia (M00531)
* UDP-Gal biosynthesis, Gal => UDP-Gal (M00554)
* N-glycan precursor trimming (M00073)
* Isoleucine biosynthesis, threonine => 2-oxobutanoate => isoleucine (M00570)
* Leucine biosynthesis, 2-oxoisovalerate => 2-oxoisocaproate (M00432)
* Pectin degradation (M00081)
* Fatty acid biosynthesis, initiation (M00082)
* Fatty acid biosynthesis, elongation (M00083)
* Triacylglycerol biosynthesis (M00089)
* Phosphatidylcholine (PC) biosynthesis, PE => PC (M00091)
* Phosphatidylethanolamine (PE) biosynthesis, ethanolamine => PE (M00092)
* Phosphatidylethanolamine (PE) biosynthesis, PA => PS => PE (M00093)
* Ceramide biosynthesis (M00094)
* Heme biosynthesis, animals and fungi, glycine => heme (M00868)
* Arginine biosynthesis, ornithine => arginine (M00844)
* Glycogen degradation, glycogen => glucose-6P (M00855)
* Glycogen biosynthesis, glucose-1P => glycogen/starch (M00854)
* Lipoic acid biosynthesis, eukaryotes, octanoyl-ACP => dihydrolipoyl-H (M00882)
* Pyrimidine deoxyribonucleotide biosynthesis, UDP => dTTP (M00938)
* Proline degradation, proline => glutamate (M00970)
* Proline metabolism (M00972)
* NAD biosynthesis, tryptophan => quinolinate => NAD (M00912)
* Pyridoxal phosphate biosynthesis, R5P + glyceraldehyde-3P + glutamine => pyridoxal-P (M00916)
* Thiamine biosynthesis, pyridoxal-5P => TMP/thiamine/TPP (M00898)
* Ergothioneine biosynthesis, fungi, histidine => ergothioneine (M01061)
* Ferricrocin biosynthesis, ornithine => ferricrocin (M01070)
* UDP-Galf biosynthesis, UDP-Glc => UDP-Galf (M01004)
* GDP-Man biosynthesis, Man => GDP-Man (M01015)
* GDP-Man biosynthesis, Fru-6P => GDP-Man (M01000)
* Neurosporaxanthin biosynthesis, fungi, lycopene => neurosporaxanthin (M01042)

[Related pathways]
* Glycolysis / Gluconeogenesis; Citrate cycle (TCA cycle); Pentose phosphate pathway; Pentose and glucuronate interconversions; Fructose and mannose metabolism; Galactose metabolism; Ascorbate and aldarate metabolism; Fatty acid biosynthesis; Fatty acid elongation; Fatty acid degradation; Steroid biosynthesis; Ubiquinone and other terpenoid-quinone biosynthesis; Oxidative phosphorylation; Arginine biosynthesis; Purine metabolism; Caffeine metabolism; Pyrimidine metabolism; Alanine, aspartate and glutamate metabolism; Aflatoxin biosynthesis; Glycine, serine and threonine metabolism; Monobactam biosynthesis; Cysteine and methionine metabolism; Valine, leucine and isoleucine degradation; Valine, leucine and isoleucine biosynthesis; Lysine biosynthesis; Lysine degradation; Penicillin and cephalosporin biosynthesis; Arginine and proline metabolism; Carbapenem biosynthesis; Histidine metabolism; Tyrosine metabolism; Phenylalanine metabolism; Tryptophan metabolism; Phenylalanine, tyrosine and tryptophan biosynthesis; beta-Alanine metabolism; Taurine and hypotaurine metabolism; Phosphonate and phosphinate metabolism; Selenocompound metabolism; Cyanoamino acid metabolism; D-Amino acid metabolism; Glutathione metabolism; Starch and sucrose metabolism; N-Glycan biosynthesis; Other glycan degradation; Various types of N-glycan biosynthesis; Other types of O-glycan biosynthesis; Mannose type O-glycan biosynthesis; Amino sugar and nucleotide sugar metabolism; Glycosaminoglycan degradation; Biosynthesis of various nucleotide sugars; Glycerolipid metabolism; Inositol phosphate metabolism; Glycosylphosphatidylinositol (GPI)-anchor biosynthesis; Glycerophospholipid metabolism; Ether lipid metabolism; Arachidonic acid metabolism; Linoleic acid metabolism; alpha-Linolenic acid metabolism; Sphingolipid metabolism; Glycosphingolipid biosynthesis - globo and isoglobo series; Glycosphingolipid biosynthesis - ganglio series; Pyruvate metabolism; Glyoxylate and dicarboxylate metabolism; Propanoate metabolism; Butanoate metabolism; C5-Branched dibasic acid metabolism; One carbon pool by folate; Methane metabolism; Carbon fixation by Calvin cycle; Thiamine metabolism; Riboflavin metabolism; Vitamin B6 metabolism; Nicotinate and nicotinamide metabolism; Pantothenate and CoA biosynthesis; Biotin metabolism; Lipoic acid metabolism; Folate biosynthesis; Atrazine degradation; Porphyrin metabolism; Terpenoid backbone biosynthesis; Indole alkaloid biosynthesis; Carotenoid biosynthesis; Sesquiterpenoid and triterpenoid biosynthesis; Nitrogen metabolism; Sulfur metabolism; Biosynthesis of various plant secondary metabolites; Biosynthesis of unsaturated fatty acids
